One subsystem of CP073105 (sDiegoMart/coralme), a genome-scale metabolic model of an organism or community that the file does not name: 17 reactions and 12 genes.
The model file names no subsystems; reactions are grouped by the subsystem or pathway that their identifiers have in BiGG, VMH, KEGG or MetaCyc, so a group may be only a fragment of its pathway.

1. 3-hydroxyisobutyryl-CoA hydrolase, EC 3.1.2.4
   H2O + (S)-3-Hydroxyisobutyryl-CoA → H+ + Coenzyme A + 3-Hydroxy-2-methylpropanoate  (cytosol)
   MetaNetX MNXR137943

2. Acetolactate synthase, EC 2.2.1.6
   H+ + 2 Pyruvate → CO2 + (S)-2-Acetolactate  (cytosol)
   Genes: G_PA14_62150 [KCX70_05125] and G_PA14_62160 [KCX70_05120]
   Rhea 25249, 25250; KEGG R00226; MetaNetX MNXR95271

3. Ketol-acid reductoisomerase (2,3-dihydroxy-3-methylbutanoate), EC 1.1.1.383, 1.1.1.86
   Nicotinamide adenine dinucleotide phosphate + (R)-2,3-Dihydroxy-3-methylbutanoate ⇌ H+ + Nicotinamide adenine dinucleotide phosphate - reduced + (S)-2-Acetolactate  (cytosol)
   Genes: G_PA14_62130 [KCX70_05130]
   Rhea 22068, 22069; KEGG R04439; MetaNetX MNXR97523

4. Acyl CoA dehydrogenase  isobutyryl CoA, EC 1.3.99.2
   O2 + 2 Isobutyryl-CoA → 2 H2O + 2 2-Methylprop-2-enoyl-CoA  (cytosol)
   Genes: G_PA14_31540 [KCX70_11885]
   MetaNetX MNXR95362

5. Dihydroxy-acid dehydratase (2,3-dihydroxy-3-methylbutanoate), EC 4.2.1.9
   (R)-2,3-Dihydroxy-3-methylbutanoate → H2O + 3-Methyl-2-oxobutanoate  (cytosol)
   Genes: G_PA14_04630 [KCX70_20640]
   Rhea 24809, 24810; KEGG R04441; MetaNetX MNXR97358

6. 2-isopropylmalate synthase, EC 2.3.3.13
   H2O + 3-Methyl-2-oxobutanoate + Acetyl-CoA → H+ + Coenzyme A + 3-Carboxy-3-hydroxy-4-methylpentanoate  (cytosol)
   Genes: G_PA14_15030 [KCX70_06395]
   Rhea 21524, 21525; KEGG R01213; MetaNetX MNXR100879

7. 2-isopropylmalate hydratase, EC 4.2.1.33, 4.2.1.35
   H2O + 2-Isopropylmaleate ⇌ 3-Carboxy-3-hydroxy-4-methylpentanoate  (cytosol)
   Genes: G_PA14_23750 [KCX70_09080] and G_PA14_23760 [KCX70_09085]
   Rhea 16293, 16294; KEGG R03968; MetaNetX MNXR100826

8. Valine transaminase, EC 2.6.1.42, 2.6.1.6
   2-Oxoglutarate + L-Valine ⇌ L-Glutamate + 3-Methyl-2-oxobutanoate  (cytosol)
   Genes: G_PA14_66260 [KCX70_19590]
   Rhea 24813, 24814; KEGG R01214; MetaNetX MNXR96230

9. Isoleucine transaminase, EC 2.6.1.42
   2-Oxoglutarate + L-Isoleucine ⇌ L-Glutamate + (S)-3-Methyl-2-oxopentanoate  (cytosol)
   Genes: G_PA14_66260 [KCX70_19590]
   Rhea 24801, 24802; KEGG R02199; MetaNetX MNXR96228

10. Leucine transaminase (irreversible), EC 2.6.1.42, 2.6.1.6, 2.6.1.67
   L-Glutamate + 4-Methyl-2-oxopentanoate → 2-Oxoglutarate + L-Leucine  (cytosol)
   Genes: G_PA14_66260 [KCX70_19590]
   Rhea 18321, 18322; KEGG R01090; MetaNetX MNXR96229

11. 3-isopropylmalate dehydrogenase, EC 1.1.1.85
   Nicotinamide adenine dinucleotide + 3-Carboxy-2-hydroxy-4-methylpentanoate → H+ + Nicotinamide adenine dinucleotide - reduced + 3-Carboxy-4-methyl-2-oxopentanoate  (cytosol)
   Genes: G_PA14_23790 [KCX70_09095]
   Rhea 10892, 10893; KEGG R04426; MetaNetX MNXR100878

12. 2-Oxo-4-methyl-3-carboxypentanoate decarboxylation, EC 1.1.1.85
   H+ + 3-Carboxy-4-methyl-2-oxopentanoate → CO2 + 4-Methyl-2-oxopentanoate  (cytosol)
   Genes: G_PA_s0001 [PA_s0001]
   Rhea 25078, 25079; KEGG R01652; MetaNetX MNXR102180

13. 3-isopropylmalate dehydratase, EC 4.2.1.33, 4.2.1.35
   3-Carboxy-2-hydroxy-4-methylpentanoate ⇌ H2O + 2-Isopropylmaleate  (cytosol)
   Genes: G_PA14_23750 [KCX70_09080] and G_PA14_23760 [KCX70_09085]
   Rhea 10676, 10677; KEGG R04001; MetaNetX MNXR100827

14. L-threonine deaminase, EC 4.3.1.19
   L-Threonine → Ammonium + 2-Oxobutanoate  (cytosol)
   Genes: G_PA14_04320 [KCX70_01730] or G_PA14_04320 [KCX70_01730]
   Rhea 22108, 22109; KEGG R00996; MetaNetX MNXR104714

15. 2-aceto-2-hydroxybutanoate synthase, EC 2.2.1.6
   H+ + Pyruvate + 2-Oxobutanoate → CO2 + (S)-2-Aceto-2-hydroxybutanoate  (cytosol)
   Genes: G_PA14_62150 [KCX70_05125] and G_PA14_62160 [KCX70_05120]
   Rhea 27654, 27655; KEGG R08648; MetaNetX MNXR95260

16. Ketol-acid reductoisomerase (2-Acetolactate), EC 1.1.1.86
   H+ + Nicotinamide adenine dinucleotide phosphate - reduced + (S)-2-Aceto-2-hydroxybutanoate ⇌ Nicotinamide adenine dinucleotide phosphate + (R)-2,3-Dihydroxy-3-methylpentanoate  (cytosol)
   Genes: G_PA14_62130 [KCX70_05130]
   Rhea 13493, 13494; MetaNetX MNXR100902

17. Dihydroxy-acid dehydratase (2,3-dihydroxy-3-methylpentanoate), EC 4.2.1.9, 4.2.1.96
   (R)-2,3-Dihydroxy-3-methylpentanoate → H2O + (S)-3-Methyl-2-oxopentanoate  (cytosol)
   Genes: G_PA14_04630 [KCX70_20640]
   Rhea 27694, 27695; KEGG R05070; MetaNetX MNXR97359

Genes: G_PA14_62150, G_PA14_62160, G_PA14_31540, G_PA14_04630, G_PA14_66260, G_PA14_23790, G_PA14_23750, G_PA14_23760, G_PA14_15030, G_PA14_62130, G_PA_s0001, G_PA14_04320

Subsystem: Valine, leucine, and isoleucine metabolism